Citric Acid Cycle in an organism or community that the file does not name
Subsystem of ModelinRefCondition_trp_L_c (bgoli/cbmpy-dev), a genome-scale metabolic model of an organism or community that the file does not name. It holds 7 reactions.
The model file names no subsystems; reactions are grouped by the subsystem or pathway that their identifiers have in BiGG, VMH, KEGG or MetaCyc, so a group may be only a fragment of its pathway.

1. isocitrate dehydrogenase (NADP)
   Nicotinamide adenine dinucleotide phosphate + Isocitrate -> CO2 + Nicotinamide adenine dinucleotide phosphate - reduced + 2-Oxoglutarate  (cytosol)

2. 2 oxoglutarate decarboxylase, EC 4.1.1.71
   2-Oxoglutarate + H+ -> CO2 + Succinic semialdehyde  (cytosol)

3. Succinate dehydrogenase, EC 1.3.5.1
   Succinate [cytosol] + Flavin adenine dinucleotide oxidized [cytosol] <-> FADH2 [extracellular space] + Fumarate [cytosol]

4. fumarase, EC 4.2.1.2
   H2O + Fumarate <-> L-Malate  (cytosol)

5. malate dehydrogenase, EC 1.1.1.299, 1.1.1.37
   Nicotinamide adenine dinucleotide + L-Malate <-> H+ + Nicotinamide adenine dinucleotide - reduced + Oxaloacetate  (cytosol)

6. citrate synthase, EC 2.3.3.1, 2.3.3.16, 2.3.3.3
   H2O + Acetyl-CoA + Oxaloacetate -> H+ + Coenzyme A + Citrate  (cytosol)

7. succinyl-CoA synthetase (ADP-forming), EC 6.2.1.5
   ATP + Coenzyme A + Succinate <-> ADP + Phosphate + Succinyl-CoA  (cytosol)